Porphyrin and chlorophyll metabolism in Geobacillus sp. (strain WCH70)
Subsystem of Path2Models BMID000000141099, a genome-scale metabolic model of Geobacillus sp. (strain WCH70). It holds 57 reactions and 68 genes.
The model assigns no subsystems; reactions are grouped by the KEGG pathway of their KEGG reaction, so a group may be only a fragment of its pathway. Arrows are two-way because the pipeline did not curate directions.

1. protoheme IX farnesyltransferase, EC 2.5.1.-
   H2O + heme b + Farnesyl diphosphate <=> diphosphate(3-) + ferroheme o  (intracellular)
   Genes: GWCH70_0982 or MetaCyc_GH2C_1066_MONOMER

2. R07412
   ferroheme o <=> heme a  (intracellular)
   Genes: GWCH70_0981

3. R05222, EC 2.7.7.62
   H(+) + GTP + adenosylcobinamide phosphate(1-) <=> diphosphate(3-) + adenosylcobinamide-GDP  (intracellular)
   Genes: GWCH70_2207 or MetaCyc_GH2C_2302_MONOMER

4. R05223, EC 2.7.8.26
   H(+) + GMP(3-) + adenosylcobalamin <=> adenosylcobinamide-GDP + alpha-ribazole  (intracellular)
   Genes: GWCH70_2206 or MetaCyc_GH2C_2301_MONOMER

5. R04594, EC 3.1.3.73
   alpha-ribazole + phosphate <=> alpha-ribazole 5'-phosphate(2-) + H2O  (intracellular)
   Genes: GWCH70_2205 or MetaCyc_GH2C_2300_MONOMER

6. Nicotinate-nucleotide:dimethylbenzimidazole phospho-D-ribosyltransferase, EC 2.4.2.21
   H(+) + alpha-ribazole 5'-phosphate(2-) + nicotinate <=> 5,6-dimethylbenzimidazole + nicotinate beta-D-ribonucleotide  (intracellular)
   Genes: GWCH70_1561 or MetaCyc_GH2C_1646_MONOMER

7. L-glutamate:tRNA(Glu) ligase (AMP-forming), EC 6.1.1.17, 6.1.1.24
   ATP + L-glutamate + tRNA(Glu) <=> diphosphate(3-) + AMP + L-glutamyl-tRNA(Glu)  (intracellular)
   Genes: GWCH70_0088 or MetaCyc_GH2C_116_MONOMER

8. L-glutamate-semialdehyde: NADP+ oxidoreductase(L-glutamyl-tRNA(Glu)-forming), EC 1.2.1.70
   H(+) + NADPH + L-glutamyl-tRNA(Glu) <=> (S)-4-amino-5-oxopentanoic acid zwitterion + NADP(+) + tRNA(Glu)  (intracellular)
   Genes: GWCH70_2582 or MetaCyc_GH2C_2677_MONOMER

9. (S)-4-Amino-5-oxopentanoate 4,5-aminomutase, EC 5.4.3.8
   5-aminolevulinate <=> (S)-4-amino-5-oxopentanoic acid zwitterion  (intracellular)
   Genes: GWCH70_0291 or GWCH70_0485 or GWCH70_2577 or MetaCyc_GH2C_544_MONOMER or MetaCyc_GH2C_2672_MONOMER

10. R05812, EC 1.3.1.54
   H(+) + cobalt-precorrin-6A + NADPH <=> NADP(+) + cobalt-dihydro-precorrin 6  (intracellular)
   Genes: GWCH70_1552

11. precorrin-6Y:NADP+ oxidoreductase, EC 1.3.1.54
   H(+) + H(+) + precorrin-6A + NADPH <=> NADP(+) + precorrin-6B  (intracellular)
   Genes: GWCH70_1552

12. magnesium-protoporphyrin-IX 13-monomethyl ester,NADPH:oxygen oxidoreductase (hydroxylating), EC 1.14.13.81
   H2O + NADP(+) + 131-hydroxy-magnesium-protoporphyrin IX 13-monomethyl ester <=> H(+) + dioxygen + NADPH + magnesium-protoporphyrin IX 13-monomethyl ester  (intracellular)

13. S-adenosyl-L-methionine:magnesium-protoporphyrin-IX O-methyltransferase, EC 2.1.1.11
   S-adenosyl-L-homocysteine + magnesium-protoporphyrin IX 13-monomethyl ester <=> S-adenosyl-L-methionine + Mg-protoporphyrin  (intracellular)

14. coproporphyrinogen-III:S-adenosyl-L-methionine oxidoreductase(decarboxylating), EC 1.3.99.22
   2 CO(2) + 2 5'-deoxyadenosine + protoporphyrinogen(2-) + 2 L-methionine zwitterion <=> 2 S-adenosyl-L-methionine + coproporphyrinogen III(4-)  (intracellular)
   Genes: GWCH70_0631 or GWCH70_2440 or MetaCyc_GH2C_716_MONOMER or MetaCyc_GH2C_2535_MONOMER

15. S-adenosyl-L-methionine:uroporphyrin-III C-methyltransferase, EC 2.1.1.107
   H(+) + 2 S-adenosyl-L-homocysteine + dihydrosirohydrochlorin <=> 2 S-adenosyl-L-methionine + uroporphyrinogen III(8-)  (intracellular)
   Genes: GWCH70_0407 or GWCH70_1562

16. S-adenosyl-L-methionine:cobalt-factor-II C20-methyltransferase, EC 2.1.1.151
   H(+) + S-adenosyl-L-homocysteine + cobalt-factor III <=> S-adenosyl-L-methionine + cobalt-sirohydrochlorin  (intracellular)
   Genes: GWCH70_1556

17. R05809, EC 2.1.1.131
   S-adenosyl-L-homocysteine + cobalt-precorrin 4 <=> S-adenosyl-L-methionine + cobalt-precorrin 3  (intracellular)
   Genes: GWCH70_1549

18. cobalt-precorrin-4 methyltransferase, EC 2.1.1.133
   H(+) + S-adenosyl-L-homocysteine + cobalt-precorrin 5 <=> S-adenosyl-L-methionine + cobalt-precorrin 4  (intracellular)
   Genes: GWCH70_1557

19. S-adenosyl-L-methionine:precorrin-4 C20-methyltransferase, EC 2.1.1.130
   H(+) + precorrin-3A(7-) + S-adenosyl-L-homocysteine <=> S-adenosyl-L-methionine + dihydrosirohydrochlorin  (intracellular)
   Genes: GWCH70_1556

20. S-adenosyl-L-methionine:precorrin-3B C17-methyltransferase, EC 2.1.1.131
   2 H(+) + precorrin-4(8-) + S-adenosyl-L-homocysteine <=> precorrin-3B(7-) + S-adenosyl-L-methionine  (intracellular)
   Genes: GWCH70_1549

21. S-adenosyl-L-methionine:precorrin-4 C11 methyltransferase, EC 2.1.1.133
   H(+) + precorrin-5(8-) + S-adenosyl-L-homocysteine <=> precorrin-4(8-) + S-adenosyl-L-methionine  (intracellular)
   Genes: GWCH70_1557 or MetaCyc_GH2C_1642_MONOMER

22. S-Adenosyl-L-methionine:1-precorrin-6Y C5,15-methyltransferase (C-12-decarboxylating), EC 2.1.1.132
   2 H(+) + CO(2) + precorrin-8X(7-) + 2 S-adenosyl-L-homocysteine <=> 2 S-adenosyl-L-methionine + precorrin-6B  (intracellular)
   Genes: GWCH70_1555 or MetaCyc_GH2C_1640_MONOMER

23. S-adenosyl-L-methionine:cobalt-precorrin-5B (C1)-methyltransferase, EC 2.1.1.195
   2 H(+) + S-adenosyl-L-homocysteine + cobalt-precorrin-6A <=> S-adenosyl-L-methionine + Cobalt-precorrin 5B  (intracellular)
   Genes: GWCH70_1554

24. cobalt-precorrin 5A acylhydrolase, EC 3.7.1.12
   H(+) + acetaldehyde + Cobalt-precorrin 5B <=> 2 H(+) + H2O + cobalt-precorrin 5  (intracellular)
   Genes: GWCH70_1558

25. S-Adenosyl-L-methionine:uroporphyrin-III C-methyltransferase, EC 1.3.1.76, 2.1.1.107
   H(+) + NADH(2-) + sirohydrochlorin <=> NAD(+) + dihydrosirohydrochlorin  (intracellular)
   Genes: GWCH70_0400

26. sirohydrochlorin cobalt-lyase, EC 4.99.1.3
   H(+) + cobalt-sirohydrochlorin <=> Co(2+) + sirohydrochlorin  (intracellular)
   Genes: GWCH70_1550

27. hydrogenobyrinic-acid-a,c-diamide:cobalt cobalt-ligase (ADP-forming), EC 6.6.1.2
   H2O + ATP + Co(2+) + hydrogenobyrinate a,c-diamide <=> 3 H(+) + ADP + phosphate + cob(II)yrinic acid a,c diamide(4-)  (intracellular)

28. cobyrinate:L-glutamine amido-ligase (ADP-forming), EC 6.3.5.11
   2 H(+) + 2 ADP + 2 L-glutamate + 2 phosphate + cob(II)yrinic acid a,c diamide(4-) <=> cob(II)yrinate(6-) + 2 H2O + 2 ATP + 2 L-glutamine zwitterion  (intracellular)
   Genes: GWCH70_1559

29. R05814, EC 5.4.1.2
   cob(II)yrinate(6-) <=> cobalt-precorrin-8X  (intracellular)
   Genes: GWCH70_1553

30. R05224, EC 6.3.5.9
   2 H2O + 2 ATP + 2 L-glutamine zwitterion + hydrogenobyrinate <=> 2 H(+) + 2 ADP + 2 L-glutamate + 2 phosphate + hydrogenobyrinate a,c-diamide  (intracellular)
   Genes: GWCH70_1559 or MetaCyc_GH2C_3574_MONOMER or MetaCyc_GH2C_1216_MONOMER or MetaCyc_GH2C_1644_MONOMER or MetaCyc_GH2C_3539_MONOMER

31. R05225, EC 6.3.5.10
   4 H(+) + 4 ADP + adenosylcobyrate + 4 L-glutamate + 4 phosphate <=> adenosylcob(III)yrinate a,c-diamide + 4 H2O + 4 ATP + 4 L-glutamine zwitterion  (intracellular)
   Genes: GWCH70_1560 or MetaCyc_GH2C_1645_MONOMER

32. ATP:cob(I)yrinic acid-a,c-diamide Cobeta-adenosyltransferase, EC 2.5.1.17
   H(+) + ATP + Cob(I)yrinate a,c diamide <=> adenosylcob(III)yrinate a,c-diamide + triphosphate(4-)  (intracellular)
   Genes: GWCH70_1563

33. ATP:cobinamide Cobeta-adenosyltransferase, EC 2.5.1.17
   H(+) + cob(I)inamide + ATP <=> triphosphate(4-) + adenosylcobinamide  (intracellular)
   Genes: GWCH70_1563 or MetaCyc_GH2C_2298_MONOMER or MetaCyc_GH2C_1648_MONOMER

34. R05221, EC 2.7.1.156
   H(+) + ADP + adenosylcobinamide phosphate(1-) <=> ATP + adenosylcobinamide  (intracellular)
   Genes: GWCH70_2207

35. R06558, EC 2.7.1.156
   H(+) + GTP + adenosylcobinamide <=> H(+) + GDP(2-) + adenosylcobinamide phosphate(1-)  (intracellular)
   Genes: GWCH70_2207

36. adenosylcobyric acid:(R)-1-aminopropan-2-yl phosphate ligase, EC 6.3.1.10
   H(+) + ADP + adenosylcobinamide phosphate(1-) + phosphate <=> (R)-1-ammoniopropan-2-yl phosphate(1-) + ATP + adenosylcobyrate  (intracellular)
   Genes: GWCH70_2209 or MetaCyc_GH2C_2304_MONOMER

37. adenosylcobyric acid:(R)-1-aminopropan-2-ol ligase (ADP-forming), EC 6.3.1.10
   H(+) + adenosylcobinamide + ADP + phosphate <=> (2R)-2-hydroxypropylammonium + ATP + adenosylcobyrate  (intracellular)
   Genes: GWCH70_2209

38. adenosylcobinamide amidohydrolase, EC 3.5.1.90
   H2O + adenosylcobinamide <=> (2R)-2-hydroxypropylammonium + adenosylcobyrate  (intracellular)
   Genes: GWCH70_2209

39. L-threonine-O-3-phosphate carboxy-lyase, EC 4.1.1.81
   H(+) + O-phosphonato-L-threonine(2-) <=> CO(2) + (R)-1-ammoniopropan-2-yl phosphate(1-)  (intracellular)
   Genes: GWCH70_2208 or MetaCyc_GH2C_2303_MONOMER

40. Uroporphyrinogen-III carboxy-lyase, EC 4.1.1.37
   4 H(+) + uroporphyrinogen III(8-) <=> 4 CO(2) + coproporphyrinogen III(4-)  (intracellular)
   Genes: GWCH70_0649 or MetaCyc_GH2C_734_MONOMER

41. Uroporphyrinogen I carboxy-lyase, EC 4.1.1.37
   4 H(+) + uroporphyrinogen I <=> 4 CO(2) + coproporphyrinogen I  (intracellular)
   Genes: GWCH70_0649 or MetaCyc_GH2C_734_MONOMER

42. Coproporphyrinogen:oxygen oxidoreductase(decarboxylating), EC 1.3.3.3
   2 H(+) + dioxygen + coproporphyrinogen III(4-) <=> 2 CO(2) + 2 H2O + protoporphyrinogen(2-)  (intracellular)
   Genes: GWCH70_0631 or GWCH70_2440

43. protoporphyrinogen-IX:oxygen oxidoreductase, EC 1.3.3.4
   3 hydrogen peroxide + Protoporphyrin <=> protoporphyrinogen(2-) + 3 dioxygen  (intracellular)
   Genes: GWCH70_0651 or MetaCyc_GH2C_736_MONOMER

44. magnesium-protoporphyrin-IX 13-monomethyl ester,NADPH:oxygen oxidoreductase (hydroxylating), EC 1.14.13.81
   2 H2O + NADP(+) + 131-oxo-magnesium-protoporphyrin IX 13-monomethyl ester <=> H(+) + dioxygen + NADPH + 131-hydroxy-magnesium-protoporphyrin IX 13-monomethyl ester  (intracellular)

45. magnesium-protoporphyrin-IX 13-monomethyl ester,NADPH:oxygen oxidoreductase (hydroxylating), EC 1.14.13.81
   2 H2O + NADP(+) + divinyl protochlorophyllide a <=> H(+) + dioxygen + NADPH + 131-oxo-magnesium-protoporphyrin IX 13-monomethyl ester  (intracellular)

46. protoporphyrinogen IX:menaquinone oxidoreductase, EC 1.3.5.3
   Protoporphyrin + 3 Menaquinol <=> protoporphyrinogen(2-) + 3 Menaquinone  (intracellular)
   Genes: GWCH70_0651

47. ATP:cob(I)alamin Co-beta-adenosyltransferase, EC 2.5.1.17
   H(+) + ATP + cob(I)alamin <=> triphosphate(4-) + adenosylcobalamin  (intracellular)
   Genes: MetaCyc_GH2C_2298_MONOMER or MetaCyc_GH2C_1648_MONOMER

48. S-Adenosyl-L-methionine:uroporphyrin-III C-methyltransferase, EC 4.99.1.4
   H(+) + 2 H(+) + siroheme <=> Fe(2+) + sirohydrochlorin  (intracellular)
   Genes: GWCH70_0400 or MetaCyc_GH2C_459_MONOMER

49. protoheme ferro-lyase (protoporphyrin-forming), EC 4.99.1.1
   2 H(+) + heme b <=> Fe(2+) + Protoporphyrin  (intracellular)
   Genes: GWCH70_0650 or MetaCyc_GH2C_735_MONOMER

50. Magnesium-protoporphyrin IX chelatase, EC 6.6.1.1
   H2O + ATP + Mg(2+) + Protoporphyrin <=> 3 H(+) + ADP + phosphate + Mg-protoporphyrin  (intracellular)
   Genes: MetaCyc_GH2C_3194_MONOMER or MetaCyc_GH2C_3221_MONOMER or MetaCyc_GH2C_3363_MONOMER

51. Hydroxymethylbilane hydro-lyase(cyclizing), EC 4.2.1.75
   H2O + uroporphyrinogen III(8-) <=> preuroporphyrinogen(8-)  (intracellular)
   Genes: GWCH70_1526 or GWCH70_2579

52. porphobilinogen:(4-[2-carboxyethyl]-3-[carboxymethyl]pyrrol-2-yl)methyltransferase (hydrolysing), EC 2.5.1.61, 4.2.1.24, 4.3.1.8
   H2O + 4 porphobilinogen(1-) <=> 4 NH4(+) + preuroporphyrinogen(8-)  (intracellular)
   Genes: GWCH70_2580

53. Chlorophyllide-a:NADP+ 7,8-oxidoreductase, EC 1.3.1.33
   H(+) + NADPH + monovinyl protochlorophyllide a <=> NADP(+) + chlorophyllide a  (intracellular)

54. ATP-dependent ferredoxin:protochlorophyllide-a 7,8-oxidoreductase, EC 1.3.7.7
   reduced ferredoxin + 2 ATP + chlorophyllide a <=> oxidized ferredoxin + 2 ADP + 2 phosphate + monovinyl protochlorophyllide a  (intracellular)

55. chlorophyllide-a:NADP+ oxidoreductase, EC 1.3.1.33, 1.3.1.75
   H(+) + NADPH + divinyl protochlorophyllide a <=> NADP(+) + monovinyl protochlorophyllide a  (intracellular)

56. 5-aminolevulinate hydro-lyase (adding 5-aminolevulinate and cyclizing; porphobilinogen-forming), EC 4.2.1.24
   H(+) + 2 H2O + porphobilinogen(1-) <=> 2 5-aminolevulinate  (intracellular)
   Genes: GWCH70_2578 or MetaCyc_GH2C_2673_MONOMER

57. Precorrin 8X 11,12-methylmutase, EC 5.4.1.2
   H(+) + precorrin-8X(7-) <=> hydrogenobyrinate  (intracellular)
   Genes: GWCH70_1553 or MetaCyc_GH2C_1638_MONOMER

Genes: GWCH70_0631, GWCH70_2440, MetaCyc_GH2C_716_MONOMER, MetaCyc_GH2C_2535_MONOMER, GWCH70_0982, MetaCyc_GH2C_1066_MONOMER, GWCH70_0650, MetaCyc_GH2C_735_MONOMER, GWCH70_0651, MetaCyc_GH2C_736_MONOMER, GWCH70_0649, MetaCyc_GH2C_734_MONOMER, GWCH70_1526, GWCH70_2579, GWCH70_0407, GWCH70_1562, GWCH70_2580, GWCH70_2578, MetaCyc_GH2C_2673_MONOMER, GWCH70_0291, GWCH70_0485, GWCH70_2577, MetaCyc_GH2C_544_MONOMER, MetaCyc_GH2C_2672_MONOMER, GWCH70_2582, MetaCyc_GH2C_2677_MONOMER, GWCH70_0400, MetaCyc_GH2C_459_MONOMER, GWCH70_1550, GWCH70_1556, GWCH70_1549, GWCH70_1557, GWCH70_1552, MetaCyc_GH2C_1642_MONOMER, GWCH70_1553, MetaCyc_GH2C_1638_MONOMER, GWCH70_1559, MetaCyc_GH2C_3574_MONOMER, MetaCyc_GH2C_1216_MONOMER, MetaCyc_GH2C_1644_MONOMER, MetaCyc_GH2C_3539_MONOMER, GWCH70_1563, GWCH70_1560, MetaCyc_GH2C_1645_MONOMER, MetaCyc_GH2C_2298_MONOMER, MetaCyc_GH2C_1648_MONOMER, GWCH70_2207, MetaCyc_GH2C_2302_MONOMER, GWCH70_2208, MetaCyc_GH2C_2303_MONOMER, GWCH70_2206, MetaCyc_GH2C_2301_MONOMER, GWCH70_2205, MetaCyc_GH2C_2300_MONOMER, GWCH70_1561, MetaCyc_GH2C_1646_MONOMER, GWCH70_0981, GWCH70_2209, MetaCyc_GH2C_2304_MONOMER, GWCH70_1555, MetaCyc_GH2C_1640_MONOMER, GWCH70_1558, GWCH70_1554, GWCH70_0088, MetaCyc_GH2C_116_MONOMER, MetaCyc_GH2C_3194_MONOMER, MetaCyc_GH2C_3221_MONOMER, MetaCyc_GH2C_3363_MONOMER